Cardiolipin Biosynthesis CL(10:0/12:0/22:1(9Z)/28:1(9Z)) (PW003975)

Organism: Saccharomyces cerevisiae S288C
Source: YMDB

Reactions of these enzymes among the pathway's metabolites
1. PA(10:0/12:0) + Hydrogen Ion + Cytidine triphosphate => Pyrophosphate + CDP-DG(10:0/12:0); enzyme: Phosphatidate cytidylyltransferase (CDS1), Phosphatidate cytidylyltransferase, mitochondrial (TAM41)
2. CDP-DG(10:0/12:0) + Glycerol 3-phosphate => PGP(16:0/16:0) + Hydrogen Ion + Cytidine monophosphate; enzyme: CDP-diacylglycerol--glycerol-3-phosphate 3-phosphatidyltransferase (PGS1)
3. PGP(16:0/16:0) + water => phosphate + PG(16:0/16:0); enzyme: Phosphatidylglycerophosphatase GEP4, mitochondrial (GEP4)
4. PG(16:0/16:0) + CDP-DG(22:1(9Z)/28:1(9Z)) => Cytidine monophosphate + Hydrogen Ion + CL(10:0/12:0/22:1(9Z)/28:1(9Z)); enzyme: Cardiolipin synthase (CRD1)
5. CL(10:0/12:0/22:1(9Z)/28:1(9Z)) => 1-MLCL(0:0/16:0/16:0/16:0); enzyme: Cld1p (N1P9W4)
6. 2-MLCL(16:0/16:0/16:0/0:0) => CL(10:0/12:0/22:1(9Z)/28:1(9Z)); enzyme: Taz1p (N1NWI7)

Proteins
Probable 1-acyl-sn-glycerol-3-phosphate acyltransferase (SLC1, YDL052C, P33333); Glycerol-3-phosphate O-acyltransferase 1 (GPT1, YBL011W, P32784); Glycerol-3-phosphate O-acyltransferase 2 (GPT2, YKR067W, P36148); Lysophospholipid acyltransferase (ALE1, YOR175C, Q08548); CDP-diacylglycerol--glycerol-3-phosphate 3-phosphatidyltransferase (PGS1, YCL004W, P25578); Phosphatidate cytidylyltransferase (CDS1, YBR029C, P38221); Cardiolipin synthase (CRD1, YDL142C, Q07560); Lipase 5 (TGL5, YOR081C, Q12043); Lipase 4 (TGL4, YKR089C, P36165); Phosphatidylglycerophosphatase GEP4, mitochondrial (GEP4, YHR100C, P38812); Taz1p (N1NWI7); Cld1p (N1P9W4); Mitochondrial distribution and morphology protein 35 (MDM35, YKL053C-A, O60200); Mitochondrial distribution and morphology protein 10 (MDM10, YAL010C, P18409); Maintenance of mitochondrial morphology protein 1 (MMM1, YLL006W, P41800); Mitochondrial distribution and morphology protein 34 (MDM34, YGL219C, P53083); Phosphatidate cytidylyltransferase, mitochondrial (TAM41, YGR046W, P53230); Protein UPS1, mitochondrial (UPS1, YLR193C, Q05776); Lysophosphatidic acid:oleoyl-CoA acyltransferase 1 (LOA1, YPR139C, Q06508); Mitochondrial distribution and morphology protein 12 (MDM12, YOL009C, Q92328)

Metabolites
Coenzyme A; Glycerol 3-phosphate; Pyrophosphate; LPA(16:0/0:0); Cytidine triphosphate; Palmityl-CoA; Dihydroxyacetone phosphate; Cytidine monophosphate; NADPH; NADP; hexadec-2-enoyl-CoA; palmitoyl-CoA; hydron; water; phosphate; PA(16:0/16:1(9Z)); CL(10:0/12:0/22:1(9Z)/28:1(9Z)); 1-MLCL(0:0/16:0/16:0/16:0); 2-MLCL(16:0/16:0/16:0/0:0); CDP-DG(10:0/12:0); CDP-DG(22:1(9Z)/28:1(9Z)); PA(10:0/12:0); PGP(16:0/16:0); PG(16:0/16:0); Glycerone phosphate